One subsystem of AGORA2 Escherichia coli DEC11A, a genome-scale metabolic model of Escherichia coli DEC11A, version 2.01: 4 reactions and 7 genes.

reaction | equation | compartment | EC | gene rule | PMID
Diphosphomevalonate Decarboxylase, Cytosol | (R)-5-Diphosphomevalonate + ATP → ADP + CO2 + Isopentenyl diphosphate + phosphate | cytosol | - | WP_000137657.1 | -
Isopentenyl-Diphosphate D-Isomerase | Isopentenyl diphosphate ⇌ Dimethylallyl diphosphate | cytosol | 5.3.3.2 | BE91_RS08750 or WP_001192814.1 | -
(2E,6E)-farnesyl-diphosphate diphosphate-lyase(alpha-farnesene-forming) | Farnesyl diphosphate ⇌ alpha-Farnesene + Diphosphate | cytosol | - | WP_000918470.1 or BE91_RS11810 | -
Mevalonate Kinase (ATP) Cytosol | ATP + (R)-mevalonate → (R)-5-phosphonatomevalonate(3-) + ADP + H+ | cytosol | - | WP_001219312.1 or BE91_RS11715 | -

Subsystem: Squalene and cholesterol synthesis